One subsystem of AGORA2 Salmonella enterica subsp enterica serovar Enteritidis str 2010 1237, a genome-scale metabolic model of Salmonella enterica subsp enterica serovar Enteritidis str 2010 1237, version 2.01: 406 reactions (part 1 of 2).

1. (S)-propane-1,2-diol diffusion extracellular to periplasm
   (S)-propane-1,2-diol [extracellular space] <=> (S)-propane-1,2-diol [periplasm]

2. S-Propane-1,2-diol facilitated transport, periplasmatic
   (S)-propane-1,2-diol [periplasm] <=> (S)-propane-1,2-diol [cytosol]

3. 1,5-Diaminopentane diffusion extracellular to periplasm
   1,5-Diaminopentane [extracellular space] <=> 1,5-Diaminopentane [periplasm]

4. Lysine/Cadaverine antiporter, periplasmatic
   1,5-Diaminopentane [cytosol] + H+ [periplasm] + L-lysine [periplasm] <=> 1,5-Diaminopentane [periplasm] + H+ [cytosol] + L-lysine [cytosol]

5. L-lysine reversible transport via proton symport, periplasmatic
   H+ [periplasm] + L-lysine [periplasm] <=> H+ [cytosol] + L-lysine [cytosol]

6. L-lysine transport out via proton antiport (cytoplasm to extracellular), periplasmatic
   H+ [periplasm] + L-lysine [cytosol] => H+ [cytosol] + L-lysine [periplasm]

7. L-lysine diffusion extracellular to periplasm
   L-lysine [extracellular space] <=> L-lysine [periplasm]

8. 1,5-Diaminopentane (cadaverine) export, periplasmatic
   1,5-Diaminopentane [cytosol] => 1,5-Diaminopentane [periplasm]

9. 2-Dehydro-3-deoxy-D-gluconate diffusion extracellular to periplasm
   2-Dehydro-3-deoxy-D-gluconate [extracellular space] <=> 2-Dehydro-3-deoxy-D-gluconate [periplasm]

10. 2-dehydro-3-deoxy-D-gluconate transport via proton symport, reversible, periplasmatic
   2-Dehydro-3-deoxy-D-gluconate [periplasm] + H+ [periplasm] <=> 2-Dehydro-3-deoxy-D-gluconate [cytosol] + H+ [cytosol]

11. 2-Demethylmenaquinone 8 diffusion extracellular to periplasm
   2-Demethylmenaquinone 8 [extracellular space] <=> 2-Demethylmenaquinone 8 [periplasm]

12. 2-Demethylmenaquinone 8 uptake via ABC transporter, periplasmatic
   2-Demethylmenaquinone 8 [periplasm] + ATP [cytosol] + H2O [cytosol] => 2-Demethylmenaquinone 8 [cytosol] + ADP [cytosol] + H+ [cytosol] + phosphate [cytosol]

13. (3,4-dihydroxyphenyl)acetate diffusion extracellular to periplasm
   (3,4-dihydroxyphenyl)acetate [extracellular space] <=> (3,4-dihydroxyphenyl)acetate [periplasm]

14. (3,4-dihydroxyphenyl)acetate transport in via proton symport reversible, periplasmatic
   (3,4-dihydroxyphenyl)acetate [periplasm] + H+ [periplasm] <=> (3,4-dihydroxyphenyl)acetate [cytosol] + H+ [cytosol]

15. L-dopa diffusion extracellular to periplasm
   L-dopa [extracellular space] <=> L-dopa [periplasm]

16. L-Dopa/Dopamine antiport, periplasmatic
   L-dopa [periplasm] + Dopamine [cytosol] <=> L-dopa [cytosol] + Dopamine [periplasm]

17. Dopamine diffusion extracellular to periplasm
   Dopamine [extracellular space] <=> Dopamine [periplasm]

18. 3-Hydroxyphenylacetate diffusion extracellular to periplasm
   3-Hydroxyphenylacetate [extracellular space] <=> 3-Hydroxyphenylacetate [periplasm]

19. 3-Hydroxyphenylacetate transport in via proton symport reversible, periplasmatic
   3-Hydroxyphenylacetate [periplasm] + H+ [periplasm] <=> 3-Hydroxyphenylacetate [cytosol] + H+ [cytosol]

20. 4-Aminobutanoate diffusion extracellular to periplasm
   4-Aminobutanoate [extracellular space] <=> 4-Aminobutanoate [periplasm]

21. Transport of 4-Aminobutyrate  via Proton Symport, Reversible, periplasmatic
   4-Aminobutanoate [periplasm] + H+ [periplasm] <=> 4-Aminobutanoate [cytosol] + H+ [cytosol]

22. 5-aminosalicylic acid (Mesalamine) diffusion extracellular to periplasm
   5-Aminosalicylic Acid (Mesalamine) [extracellular space] <=> 5-Aminosalicylic Acid (Mesalamine) [periplasm]

23. 5-aminosalicylic acid permease, periplasmatic
   5-Aminosalicylic Acid (Mesalamine) [periplasm] <=> 5-Aminosalicylic Acid (Mesalamine) [cytosol]

24. 5-Fluorouracil diffusion extracellular to periplasm
   5-Fluorouracil [extracellular space] <=> 5-Fluorouracil [periplasm]

25. 5-Fluorouracil transport via Faciliated Diffusion, periplasmatic
   5-Fluorouracil [periplasm] <=> 5-Fluorouracil [cytosol]

26. 7-Aminoclonazepam diffusion extracellular to periplasm
   7-Aminoclonazepam [extracellular space] <=> 7-Aminoclonazepam [periplasm]

27. N-Acetyl-5-Aminosalicylic Acid permease, periplasmatic
   N-Acetyl-5-Aminosalicylic Acid [cytosol] <=> N-Acetyl-5-Aminosalicylic Acid [periplasm]

28. N-Acetyl-5-Aminosalicylic Acid diffusion extracellular to periplasm
   N-Acetyl-5-Aminosalicylic Acid [extracellular space] <=> N-Acetyl-5-Aminosalicylic Acid [periplasm]

29. acetaldehyde diffusion extracellular to periplasm
   Acetaldehyde [extracellular space] <=> Acetaldehyde [periplasm]

30. Acetaldehyde Reversible Transport, periplasmatic
   Acetaldehyde [periplasm] <=> Acetaldehyde [cytosol]

31. N-acetyl-D-glucosamine diffusion extracellular to periplasm
   N-acetyl-D-glucosamine [extracellular space] <=> N-acetyl-D-glucosamine [periplasm]

32. N-acetylglucosamine transport via proton symport irreversible, periplasmatic
   N-acetyl-D-glucosamine [periplasm] + H+ [periplasm] => N-acetyl-D-glucosamine [cytosol] + H+ [cytosol]

33. N-Acetyl-D-glucosamine transport via PEP:Pyr PTS, periplasmatic
   N-acetyl-D-glucosamine [periplasm] + Phosphoenolpyruvate [cytosol] => N-acetyl-D-glucosamine 6-phosphate(2-) [cytosol] + Pyruvate [cytosol]

34. Transport of Pyruvate Reversible via Proton Symport, periplasmatic
   H+ [periplasm] + Pyruvate [periplasm] <=> H+ [cytosol] + Pyruvate [cytosol]

35. N-Acetylisoniazid permease, periplasmatic
   N-Acetylisoniazid [cytosol] <=> N-Acetylisoniazid [periplasm]

36. N-Acetylisoniazid diffusion extracellular to periplasm
   N-Acetylisoniazid [extracellular space] <=> N-Acetylisoniazid [periplasm]

37. N-acetylneuraminate diffusion extracellular to periplasm
   N-acetylneuraminate [extracellular space] <=> N-acetylneuraminate [periplasm]

38. N-acetylneuraminic acid uptake via ABC transporter, periplasmatic
   N-acetylneuraminate [periplasm] + ATP [cytosol] + H2O [cytosol] => N-acetylneuraminate [cytosol] + ADP [cytosol] + H+ [cytosol] + phosphate [cytosol]

39. acetate diffusion extracellular to periplasm
   Acetate [extracellular space] <=> Acetate [periplasm]

40. acetate transporter, periplasmatic
   Acetate [periplasm] <=> Acetate [cytosol]

41. Adenine diffusion extracellular to periplasm
   Adenine [extracellular space] <=> Adenine [periplasm]

42. Adenosylcobalamin diffusion extracellular to periplasm
   Adenosylcobalamin [extracellular space] <=> Adenosylcobalamin [periplasm]

43. Adenosylcobalamin transport via ABC system, periplasmatic
   Adenosylcobalamin [periplasm] + ATP [cytosol] + H2O [cytosol] => Adenosylcobalamin [cytosol] + ADP [cytosol] + H+ [cytosol] + phosphate [cytosol]

44. Release of B12 by SIMPle Diffusion, periplasmatic
   Adenosylcobalamin [cytosol] => Adenosylcobalamin [periplasm]

45. 2-Oxoglutarate diffusion extracellular to periplasm
   2-Oxoglutarate [extracellular space] <=> 2-Oxoglutarate [periplasm]

46. 2-oxoglutarate reversible transport via symport, periplasmatic
   2-Oxoglutarate [periplasm] + H+ [periplasm] <=> 2-Oxoglutarate [cytosol] + H+ [cytosol]

47. L-alanyl-L-aspartate diffusion extracellular to periplasm
   L-alanyl-L-aspartate [extracellular space] <=> L-alanyl-L-aspartate [periplasm]

48. L-alanyl-L-aspartate transport via ABC system, periplasmatic
   L-alanyl-L-aspartate [periplasm] + ATP [cytosol] + H2O [cytosol] => ADP [cytosol] + L-alanyl-L-aspartate [cytosol] + H+ [cytosol] + phosphate [cytosol]

49. L-alanyl-L-glutamine diffusion extracellular to periplasm
   L-alanyl-L-glutamine [extracellular space] <=> L-alanyl-L-glutamine [periplasm]

50. L-alanyl-L-glutamine transport via ABC system, periplasmatic
   L-alanyl-L-glutamine [periplasm] + ATP [cytosol] + H2O [cytosol] => ADP [cytosol] + L-alanyl-L-glutamine [cytosol] + H+ [cytosol] + phosphate [cytosol]

51. L-alanyl-L-glutamate diffusion extracellular to periplasm
   L-alanyl-L-glutamate [extracellular space] <=> L-alanyl-L-glutamate [periplasm]

52. L-alanyl-L-glutamate transport via ABC system, periplasmatic
   L-alanyl-L-glutamate [periplasm] + ATP [cytosol] + H2O [cytosol] => ADP [cytosol] + L-alanyl-L-glutamate [cytosol] + H+ [cytosol] + phosphate [cytosol]

53. L-alanylglycine diffusion extracellular to periplasm
   L-alanylglycine [extracellular space] <=> L-alanylglycine [periplasm]

54. L-alanylglycine transport via ABC system, periplasmatic
   L-alanylglycine [periplasm] + ATP [cytosol] + H2O [cytosol] => ADP [cytosol] + L-alanylglycine [cytosol] + H+ [cytosol] + phosphate [cytosol]

55. L-alanyl-L-histidine diffusion extracellular to periplasm
   L-alanyl-L-histidine [extracellular space] <=> L-alanyl-L-histidine [periplasm]

56. L-alanyl-L-histidine transport via ABC system, periplasmatic
   L-alanyl-L-histidine [periplasm] + ATP [cytosol] + H2O [cytosol] => ADP [cytosol] + L-alanyl-L-histidine [cytosol] + H+ [cytosol] + phosphate [cytosol]

57. L-alanyl-L-leucine diffusion extracellular to periplasm
   L-alanyl-L-leucine [extracellular space] <=> L-alanyl-L-leucine [periplasm]

58. L-alanyl-L-leucine transport via ABC system, periplasmatic
   L-alanyl-L-leucine [periplasm] + ATP [cytosol] + H2O [cytosol] => ADP [cytosol] + L-alanyl-L-leucine [cytosol] + H+ [cytosol] + phosphate [cytosol]

59. L-alanyl-L-threonine diffusion extracellular to periplasm
   L-alanyl-L-threonine [extracellular space] <=> L-alanyl-L-threonine [periplasm]

60. L-alanyl-L-threonine transport via ABC system, periplasmatic
   L-alanyl-L-threonine [periplasm] + ATP [cytosol] + H2O [cytosol] => ADP [cytosol] + L-alanyl-L-threonine [cytosol] + H+ [cytosol] + phosphate [cytosol]

61. D-alanine diffusion extracellular to periplasm
   D-alanine [extracellular space] <=> D-alanine [periplasm]

62. D-Alanine Transport via Proton Symport, periplasmatic
   D-alanine [periplasm] + H+ [periplasm] <=> D-alanine [cytosol] + H+ [cytosol]

63. L-alanine diffusion extracellular to periplasm
   L-alanine [extracellular space] <=> L-alanine [periplasm]

64. Transport of Alanine via Pat4, periplasmatic
   L-alanine [periplasm] <=> L-alanine [cytosol]

65. L-alanine transport in via proton symport, periplasmatic
   L-alanine [periplasm] + H+ [periplasm] => L-alanine [cytosol] + H+ [cytosol]

66. Allantoin diffusion extracellular to periplasm
   Allantoin [extracellular space] <=> Allantoin [periplasm]

67. Allatoin transport in via proton symport, periplasmatic
   Allantoin [periplasm] + H+ [periplasm] <=> Allantoin [cytosol] + H+ [cytosol]

68. 7-Amino Nitrozepam diffusion extracellular to periplasm
   7-Amino Nitrozepam [extracellular space] <=> 7-Amino Nitrozepam [periplasm]

69. L-arabinose diffusion extracellular to periplasm
   L-arabinose [extracellular space] <=> L-arabinose [periplasm]

70. L-arabinose transport via ABC system, periplasmatic, EC 3.6.3.17
   L-arabinose [periplasm] + ATP [cytosol] + H2O [cytosol] => ADP [cytosol] + L-arabinose [cytosol] + H+ [cytosol] + phosphate [cytosol]

71. Arbutin diffusion extracellular to periplasm
   Arbutin [extracellular space] <=> Arbutin [periplasm]

72. arbutin transport via PEP:Pyr PTS, periplasmatic
   Arbutin [periplasm] + Phosphoenolpyruvate [cytosol] => Arbutin 6-phosphate [cytosol] + Pyruvate [cytosol]

73. L-arginine diffusion extracellular to periplasm
   L-arginine [extracellular space] <=> L-arginine [periplasm]

74. Y+Lat2 Utilized Transport, periplasmatic
   L-arginine [periplasm] + Ornithine [cytosol] <=> L-arginine [cytosol] + Ornithine [periplasm]

75. ornithine transport via ABC system, periplasmatic, EC 3.6.3.21
   ATP [cytosol] + H2O [cytosol] + Ornithine [periplasm] => ADP [cytosol] + H+ [cytosol] + Ornithine [cytosol] + phosphate [cytosol]

76. orntithine reversible transport in via proton symport, periplasmatic
   H+ [periplasm] + Ornithine [periplasm] <=> H+ [cytosol] + Ornithine [cytosol]

77. putrescine/ornithine antiporter, periplasmatic
   Ornithine [cytosol] + Putrescine [periplasm] <=> Ornithine [periplasm] + Putrescine [cytosol]

78. Ornithine diffusion extracellular to periplasm
   Ornithine [extracellular space] <=> Ornithine [periplasm]

79. L-aspartate diffusion extracellular to periplasm
   L-aspartate [extracellular space] <=> L-aspartate [periplasm]

80. L-aspartate transport via ABC system, periplasmatic, EC 3.6.3.21
   L-aspartate [periplasm] + ATP [cytosol] + H2O [cytosol] => ADP [cytosol] + L-aspartate [cytosol] + H+ [cytosol] + phosphate [cytosol]

81. Aspartate transport via proton symport (2 H) irreversible, periplasmatic
   L-aspartate [periplasm] + 2 H+ [periplasm] => L-aspartate [cytosol] + 2 H+ [cytosol]

82. L-asparate transport via proton symport (3 H), periplasmatic
   L-aspartate [periplasm] + 3 H+ [periplasm] => L-aspartate [cytosol] + 3 H+ [cytosol]

83. (R)-3-hydroxybutyrate diffusion extracellular to periplasm
   (R)-3-hydroxybutyrate [extracellular space] <=> (R)-3-hydroxybutyrate [periplasm]

84. Transport of (R)-3-hydroxybutanoate [extraorganism-cytosol](passive), periplasmatic
   (R)-3-hydroxybutyrate [periplasm] <=> (R)-3-hydroxybutyrate [cytosol]

85. Benzamide transport via proton symport, periplasm
   Benzamide [periplasm] + H+ [periplasm] <=> Benzamide [cytosol] + H+ [cytosol]

86. beta-glucuronidase reaction product export Benzoate, periplasmatic
   benzoate [cytosol] => benzoate [periplasm]

87. benzoate diffusion extracellular to periplasm
   benzoate [extracellular space] <=> benzoate [periplasm]

88. calcium(2+) diffusion extracellular to periplasm, EC 3.6.3.8
   calcium(2+) [extracellular space] <=> calcium(2+) [periplasm]

89. Calcium transport via proton antiport, irreversible, periplasmatic
   calcium(2+) [periplasm] + H+ [cytosol] => calcium(2+) [cytosol] + H+ [periplasm]

90. Cob(I)alamin diffusion extracellular to periplasm
   Cob(I)alamin [extracellular space] <=> Cob(I)alamin [periplasm]

91. Cob(1)alamin transport via ABC system, periplasmatic, EC 3.6.3.33
   ATP [cytosol] + Cob(I)alamin [periplasm] + H2O [cytosol] => ADP [cytosol] + Cob(I)alamin [cytosol] + H+ [cytosol] + phosphate [cytosol]

92. Cobalamin secretion, periplasmatic
   Cob(I)alamin [cytosol] => Cob(I)alamin [periplasm]

93. Cob(II)alamin diffusion extracellular to periplasm
   Cob(II)alamin [extracellular space] <=> Cob(II)alamin [periplasm]

94. Cob(II)alamin transport via ABC system, periplasmatic
   ATP [cytosol] + Cob(II)alamin [periplasm] + H2O [cytosol] => ADP [cytosol] + Cob(II)alamin [cytosol] + H+ [cytosol] + phosphate [cytosol]

95. cadmium transport out via ABC system, periplasmatic
   ATP [cytosol] + Cadmium [cytosol] + H2O [cytosol] => ADP [cytosol] + Cadmium [periplasm] + H+ [cytosol] + phosphate [cytosol]

96. Cadmium diffusion extracellular to periplasm
   Cadmium [extracellular space] <=> Cadmium [periplasm]

97. L-cysteinylglycine diffusion extracellular to periplasm
   L-cysteinylglycine [extracellular space] <=> L-cysteinylglycine [periplasm]

98. L-cysteinylglycine transport via ABC system, periplasmatic
   ATP [cytosol] + L-cysteinylglycine [periplasm] + H2O [cytosol] => ADP [cytosol] + L-cysteinylglycine [cytosol] + H+ [cytosol] + phosphate [cytosol]

99. Chloramphenicol diffusion extracellular to periplasm
   Chloramphenicol [extracellular space] <=> Chloramphenicol [periplasm]

100. Citrate diffusion extracellular to periplasm
   Citrate [extracellular space] <=> Citrate [periplasm]

101. citrate transport in via proton symport, periplasmatic
   Citrate [periplasm] + H+ [periplasm] => Citrate [cytosol] + H+ [cytosol]

102. Citrate transport via succinate antiport, periplasmatic
   Citrate [periplasm] + Succinate [cytosol] <=> Citrate [cytosol] + Succinate [periplasm]

103. succinate transport via proton symport (2 H), periplasmatic
   2 H+ [periplasm] + Succinate [periplasm] => 2 H+ [cytosol] + Succinate [cytosol]

104. Succinate transport via diffusion, periplasmatic
   Succinate [cytosol] <=> Succinate [periplasm]

105. Succintate transport via proton symport (3 H), periplasmatic
   3 H+ [periplasm] + Succinate [periplasm] => 3 H+ [cytosol] + Succinate [cytosol]

106. Succinate diffusion extracellular to periplasm
   Succinate [extracellular space] <=> Succinate [periplasm]

107. Chloride diffusion extracellular to periplasm
   Chloride [extracellular space] <=> Chloride [periplasm]

108. Major Facilitator(MFS) TCDB:2.A.1.14.6, periplasmatic
   Chloride [periplasm] <=> Chloride [cytosol]

109. carbon dioxide diffusion extracellular to periplasm
   CO2 [extracellular space] <=> CO2 [periplasm]

110. CO2 Transporter via Diffusion, periplasmatic
   CO2 [periplasm] <=> CO2 [cytosol]

111. Co2+ diffusion extracellular to periplasm
   Co2+ [extracellular space] <=> Co2+ [periplasm]

112. cobalt transport in/out via permease (no H+), periplasmatic
   Co2+ [cytosol] <=> Co2+ [periplasm]

113. L-Carnitine diffusion extracellular to periplasm
   L-Carnitine [extracellular space] <=> L-Carnitine [periplasm]

114. Carnitine/butyrobetaine antiporter, periplasmatic
   L-Carnitine [periplasm] + gamma-butyrobetaine [cytosol] <=> L-Carnitine [cytosol] + gamma-butyrobetaine [periplasm]

115. gamma-butyrobetaine diffusion extracellular to periplasm
   gamma-butyrobetaine [extracellular space] <=> gamma-butyrobetaine [periplasm]

116. cytosine diffusion extracellular to periplasm
   cytosine [extracellular space] <=> cytosine [periplasm]

117. cytosine transport in via proton symport, periplasmatic
   cytosine [periplasm] + H+ [periplasm] => cytosine [cytosol] + H+ [cytosol]

118. crotonobetaine diffusion extracellular to periplasm
   crotonobetaine [extracellular space] <=> crotonobetaine [periplasm]

119. Crotonobetaine transport, periplasmatic
   crotonobetaine [cytosol] => crotonobetaine [periplasm]

120. Cu2+ diffusion extracellular to periplasm
   Cu2+ [extracellular space] <=> Cu2+ [periplasm]

121. Copper transport via ABC system, periplasmatic
   ATP [cytosol] + Cu2+ [periplasm] + H2O [cytosol] => ADP [cytosol] + Cu2+ [cytosol] + H+ [cytosol] + phosphate [cytosol]

122. Copper export via ATPase, periplasmatic
   ATP [cytosol] + Cu2+ [cytosol] + H2O [cytosol] => ADP [cytosol] + Cu2+ [periplasm] + H+ [cytosol] + phosphate [cytosol]

123. L-cysteine diffusion extracellular to periplasm
   L-cysteine [extracellular space] <=> L-cysteine [periplasm]

124. L-cysteine reversible transport via proton symport, periplasmatic
   L-cysteine [periplasm] + H+ [periplasm] <=> L-cysteine [cytosol] + H+ [cytosol]

125. Clonazepam diffusion extracellular to periplasm
   Clonazepam [extracellular space] <=> Clonazepam [periplasm]

126. Gemcitabine diffusion extracellular to periplasm
   Gemcitabine [extracellular space] <=> Gemcitabine [periplasm]

127. Cytidine Deaminase (Gemcitabine), periplasmatic
   Gemcitabine + H2O + H+ => 2,2-Difluorodeoxyuridine + Ammonium  (periplasm)

128. 2,2-Difluorodeoxyuridine diffusion extracellular to periplasm
   2,2-Difluorodeoxyuridine [extracellular space] <=> 2,2-Difluorodeoxyuridine [periplasm]

129. Dimethyl sulfoxide diffusion extracellular to periplasm
   Dimethyl sulfoxide [extracellular space] <=> Dimethyl sulfoxide [periplasm]

130. Dimethyl sulfide diffusion extracellular to periplasm
   Dimethyl sulfide [extracellular space] <=> Dimethyl sulfide [periplasm]

131. 2-deoxy-D-ribose diffusion extracellular to periplasm
   2-deoxy-D-ribose [extracellular space] <=> 2-deoxy-D-ribose [periplasm]

132. Deoxyribose transport via ABC system, periplasmatic
   ATP [cytosol] + 2-deoxy-D-ribose [periplasm] + H2O [cytosol] => ADP [cytosol] + 2-deoxy-D-ribose [cytosol] + H+ [cytosol] + phosphate [cytosol]

133. etha[c] diffusion extracellular to periplasm
   Ethanolamine [extracellular space] <=> Ethanolamine [periplasm]

134. Ethanolamine transport in via proton symport, periplasmatic
   Ethanolamine [periplasm] + H+ [periplasm] => Ethanolamine [cytosol] + H+ [cytosol]

135. ethanol diffusion extracellular to periplasm
   Ethanol [extracellular space] <=> Ethanol [periplasm]

136. ethanol reversible transport via proton symport, periplasmatic
   Ethanol [periplasm] + H+ [periplasm] <=> Ethanol [cytosol] + H+ [cytosol]

137. 5-Fluorocytosine diffusion extracellular to periplasm
   5-Fluorocytosine [extracellular space] <=> 5-Fluorocytosine [periplasm]

138. 5-fluorocytosine transport via Faciliated Diffusion, periplasmatic
   5-Fluorocytosine [periplasm] <=> 5-Fluorocytosine [cytosol]

139. Fe2+ diffusion extracellular to periplasm
   Fe2+ [extracellular space] <=> Fe2+ [periplasm]

140. iron (II) transport via ABC system, periplasmatic
   ATP [cytosol] + Fe2+ [periplasm] + H2O [cytosol] => ADP [cytosol] + Fe2+ [cytosol] + H+ [cytosol] + phosphate [cytosol]

141. Fe3+ diffusion extracellular to periplasm
   Fe3+ [extracellular space] <=> Fe3+ [periplasm]

142. iron (III) transport via ABC system, periplasmatic, EC 3.6.3.30
   ATP [cytosol] + Fe3+ [periplasm] + H2O [cytosol] => ADP [cytosol] + Fe3+ [cytosol] + H+ [cytosol] + phosphate [cytosol]

143. Ferrichrome diffusion extracellular to periplasm
   Ferrichrome [extracellular space] <=> Ferrichrome [periplasm]

144. Ferrichrome transport via ABC module, periplasmatic, EC 3.6.3.34
   ATP [cytosol] + Ferrichrome [periplasm] + H2O [cytosol] => ADP [cytosol] + Ferrichrome [cytosol] + H+ [cytosol] + phosphate [cytosol]

145. Formate diffusion extracellular to periplasm
   Formate [extracellular space] <=> Formate [periplasm]

146. formate transport in via proton symport, periplasmatic
   Formate [periplasm] + H+ [periplasm] <=> Formate [cytosol] + H+ [cytosol]

147. D-Fructose diffusion extracellular to periplasm
   D-Fructose [extracellular space] <=> D-Fructose [periplasm]

148. D-fructose transport via PEP:Pyr PTS, periplasmatic
   D-Fructose [periplasm] + Phosphoenolpyruvate [cytosol] => D-Fructose 1-phosphate [cytosol] + Pyruvate [cytosol]

149. L-Fucose 1-phosphate diffusion extracellular to periplasm
   L-Fucose 1-phosphate [extracellular space] <=> L-Fucose 1-phosphate [periplasm]

150. Fucose 1-phosphate transport via phosphate antiport, periplasmatic
   L-Fucose 1-phosphate [periplasm] + 2 phosphate [cytosol] <=> L-Fucose 1-phosphate [cytosol] + 2 phosphate [periplasm]

151. L-fucose diffusion extracellular to periplasm
   L-fucose [extracellular space] <=> L-fucose [periplasm]

152. L-fucose transport via proton symport (2 per proton), periplasmatic
   2 L-fucose [periplasm] + H+ [periplasm] <=> 2 L-fucose [cytosol] + H+ [cytosol]

153. Fumarate diffusion extracellular to periplasm
   Fumarate [extracellular space] <=> Fumarate [periplasm]

154. Fumarate transport via proton symport (2 H), periplasmatic
   Fumarate [periplasm] + 2 H+ [periplasm] => Fumarate [cytosol] + 2 H+ [cytosol]

155. fumarate reversible transport via symport, periplasmatic
   Fumarate [periplasm] + H+ [periplasm] <=> Fumarate [cytosol] + H+ [cytosol]

156. D-Glucose 6-phosphate diffusion extracellular to periplasm
   D-Glucose 6-phosphate [extracellular space] <=> D-Glucose 6-phosphate [periplasm]

157. Glucose-6-phosphate transport via phosphate antiport, periplasmatic
   D-Glucose 6-phosphate [periplasm] + 2 phosphate [cytosol] => D-Glucose 6-phosphate [cytosol] + 2 phosphate [periplasm]

158. D-Galactonate diffusion extracellular to periplasm
   D-Galactonate [extracellular space] <=> D-Galactonate [periplasm]

159. D-galactonate transport via proton symport, reversible, periplasmatic
   D-Galactonate [periplasm] + H+ [periplasm] <=> D-Galactonate [cytosol] + H+ [cytosol]

160. D-Galactarate diffusion extracellular to periplasm
   D-Galactarate [extracellular space] <=> D-Galactarate [periplasm]

161. galactarate transport in via proton symport, periplasmatic
   D-Galactarate [periplasm] + H+ [periplasm] <=> D-Galactarate [cytosol] + H+ [cytosol]

162. galactitol diffusion extracellular to periplasm
   galactitol [extracellular space] <=> galactitol [periplasm]

163. Galactitol transport via PEP:Pyr PTS, periplasmatic
   galactitol [periplasm] + Phosphoenolpyruvate [cytosol] => Galactitol 1-phosphate [cytosol] + Pyruvate [cytosol]

164. galacturonate transport in via proton symport, periplasmatic
   D-Galacturonate [cytosol] + H+ [cytosol] <=> D-Galacturonate [periplasm] + H+ [periplasm]

165. D-Galacturonate diffusion extracellular to periplasm
   D-Galacturonate [extracellular space] <=> D-Galacturonate [periplasm]

166. D-Galactose diffusion extracellular to periplasm
   D-Galactose [extracellular space] <=> D-Galactose [periplasm]

167. D-galactose transport via ABC system, periplasmatic, EC 3.6.3.17
   ATP [cytosol] + D-Galactose [periplasm] + H2O [cytosol] => ADP [cytosol] + D-Galactose [cytosol] + H+ [cytosol] + phosphate [cytosol]

168. D-Galactose Transport via Proton Symport, periplasmatic
   D-Galactose [periplasm] + 2 H+ [periplasm] <=> D-Galactose [cytosol] + 2 H+ [cytosol]

169. D-Glucosamine diffusion extracellular to periplasm
   D-Glucosamine [extracellular space] <=> D-Glucosamine [periplasm]

170. D-glucosamine transport via PEP:Pyr PTS, periplasmatic
   D-Glucosamine [periplasm] + Phosphoenolpyruvate [cytosol] => D-Glucosamine 6-phosphate [cytosol] + Pyruvate [cytosol]

171. glucosamine transport (proton symport), periplasmatic
   D-Glucosamine [periplasm] + H+ [periplasm] <=> D-Glucosamine [cytosol] + H+ [cytosol]

172. gamma-butyrobetaine transport, periplasmatic
   gamma-butyrobetaine [cytosol] => gamma-butyrobetaine [periplasm]

173. glycolaldehyde diffusion extracellular to periplasm
   glycolaldehyde [extracellular space] <=> glycolaldehyde [periplasm]

174. Glycoaldehydye reversible transport, periplasmatic
   glycolaldehyde [periplasm] <=> glycolaldehyde [cytosol]

175. D-gluconate diffusion extracellular to periplasm
   D-gluconate [extracellular space] <=> D-gluconate [periplasm]

176. D-gluconate transport via proton symport, reversible, periplasmatic
   D-gluconate [periplasm] + H+ [periplasm] <=> D-gluconate [cytosol] + H+ [cytosol]

177. D-glucarate(2-) diffusion extracellular to periplasm
   D-glucarate(2-) [extracellular space] <=> D-glucarate(2-) [periplasm]

178. glucarate transport in via proton symport, periplasmatic
   D-glucarate(2-) [periplasm] + H+ [periplasm] <=> D-glucarate(2-) [cytosol] + H+ [cytosol]

179. D-glucuronate diffusion extracellular to periplasm
   D-glucuronate [extracellular space] <=> D-glucuronate [periplasm]

180. glucuronate transport in via proton symport, periplasmatic
   D-glucuronate [periplasm] + H+ [periplasm] <=> D-glucuronate [cytosol] + H+ [cytosol]

181. D-glucose diffusion extracellular to periplasm
   D-glucose [extracellular space] <=> D-glucose [periplasm]

182. D-glucose transport via ABC system, periplasmatic, EC 3.6.3.17
   ATP [cytosol] + D-glucose [periplasm] + H2O [cytosol] => ADP [cytosol] + D-glucose [cytosol] + H+ [cytosol] + phosphate [cytosol]

183. D-glucose transport via PEP:Pyr PTS, periplasmatic
   D-glucose [periplasm] + Phosphoenolpyruvate [cytosol] => D-Glucose 6-phosphate [cytosol] + Pyruvate [cytosol]

184. D-glucose transport in via proton symport, periplasmatic
   D-glucose [periplasm] + H+ [periplasm] => D-glucose [cytosol] + H+ [cytosol]

185. L-glutamine diffusion extracellular to periplasm
   L-glutamine [extracellular space] <=> L-glutamine [periplasm]

186. L-glutamine transport via ABC system, periplasmatic, EC 3.6.3.21
   ATP [cytosol] + L-glutamine [periplasm] + H2O [cytosol] => ADP [cytosol] + L-glutamine [cytosol] + H+ [cytosol] + phosphate [cytosol]

187. L-glutamate diffusion extracellular to periplasm
   L-glutamate [extracellular space] <=> L-glutamate [periplasm]

188. L-glutamate transport via ABC system, periplasmatic, EC 3.6.3.21
   ATP [cytosol] + L-glutamate [periplasm] + H2O [cytosol] => ADP [cytosol] + L-glutamate [cytosol] + H+ [cytosol] + phosphate [cytosol]

189. L-glutamate transport via proton symport, reversible, periplasmatic
   L-glutamate [periplasm] + H+ [periplasm] <=> L-glutamate [cytosol] + H+ [cytosol]

190. Major Facilitator (Mfs) Tcdb:2.A.18.6.3, periplasmatic
   L-glutamate [periplasm] + Sodium [periplasm] => L-glutamate [cytosol] + Sodium [cytosol]

191. Glycyl-L-asparagine diffusion extracellular to periplasm
   Glycyl-L-asparagine [extracellular space] <=> Glycyl-L-asparagine [periplasm]

192. Glycyl-L-asparagine transport via ABC system, periplasmatic
   ATP [cytosol] + Glycyl-L-asparagine [periplasm] + H2O [cytosol] => ADP [cytosol] + Glycyl-L-asparagine [cytosol] + H+ [cytosol] + phosphate [cytosol]

193. Glycyl-L-aspartate diffusion extracellular to periplasm
   Glycyl-L-aspartate [extracellular space] <=> Glycyl-L-aspartate [periplasm]

194. Glycyl-L-aspartate transport via ABC system, periplasmatic
   ATP [cytosol] + Glycyl-L-aspartate [periplasm] + H2O [cytosol] => ADP [cytosol] + Glycyl-L-aspartate [cytosol] + H+ [cytosol] + phosphate [cytosol]

195. glycine betaine diffusion extracellular to periplasm
   glycine betaine [extracellular space] <=> glycine betaine [periplasm]

196. Glycine betaine transport via ABC system, periplasmatic
   ATP [cytosol] + glycine betaine [periplasm] + H2O [cytosol] => ADP [cytosol] + glycine betaine [cytosol] + H+ [cytosol] + phosphate [cytosol]

197. Glycerol 3-phosphate diffusion extracellular to periplasm
   Glycerol 3-phosphate [extracellular space] <=> Glycerol 3-phosphate [periplasm]

198. sn-Glycerol 3-phosphate transport via ABC system, periplasmatic, EC 3.6.3.20
   ATP [cytosol] + Glycerol 3-phosphate [periplasm] + H2O [cytosol] => ADP [cytosol] + Glycerol 3-phosphate [cytosol] + H+ [cytosol] + phosphate [cytosol]

199. glycerol-3-phosphate transport in via proton symport irreversible, periplasmatic
   Glycerol 3-phosphate [periplasm] + H+ [periplasm] => Glycerol 3-phosphate [cytosol] + H+ [cytosol]

Subsystem: Transport, periplasmatic